One subsystem of 147645.106 (emmamglass/ProbioticsAndWomensHealth), a genome-scale metabolic model of Paracoccus yeei: 8 reactions and 16 genes.
The model file names no subsystems; reactions are grouped by the subsystem or pathway that their identifiers have in BiGG, VMH, KEGG or MetaCyc, so a group may be only a fragment of its pathway.
The model names genes by KEGG entries, such as pye:A6J80_20370. These are probably homologs, not this organism's own genes.

reaction | equation | compartment | EC | gene rule | PMID
1D-myo-inositol-3-phosphate lyase (isomerizing) | 6-O-phosphonato-alpha-D-glucopyranose => Inositol 3-phosphate | cytosol | 5.5.1.4 | pye:A6J80_20370 | -
Myo-Inositol-1(Or 4)-Monophosphatase | H2O + Inositol 3-phosphate => Phosphate + L-Inositol | cytosol | 3.1.3.25 | pmut:DPM13_04725 or pye:A6J80_10335 or rde:RD1_2006 or gqu:AWC35_18070 or hne:HNE_1365 | -
myo-Inositol:NAD+ 2-oxidoreductase | L-Inositol + NAD <=> 2-Inosose + NADH + H+ | cytosol | 1.1.1.18 | pfla:Pflav_072520 or plat:C6W10_25785 or pye:A6J80_02365 | -
Dttp:Alpha-D-Glucose-1-Phosphate Thymidylyltransferase | TTP + Glucose-1-phosphate <=> PPi + dTDPglucose | cytosol | 2.7.7.24 | pye:A6J80_01300 or xyl:ET495_09035 | -
Dtdp-Glucose 4,6-Dehydratase | dTDPglucose => dTDP-4-oxo-6-deoxy-D-glucose + H2O | cytosol | 4.2.1.46 | aii:E4K63_02220 or pye:A6J80_01290 | -
dTDP-4-dehydro-6-deoxy-D-glucose 3,5-epimerase | dTDP-4-oxo-6-deoxy-D-glucose <=> dTDP-4-oxo-L-rhamnose | cytosol | 5.1.3.13 | pye:A6J80_01285 | -
Dtdp-4-Dehydrorhamnose Reductase | dTDP-4-oxo-L-rhamnose + NADPH + H+ <=> dTDP-rhamnose + NADP | cytosol | 1.1.1.133 | pye:A6J80_01295 | -
Hexokinase | ATP + D-Glucose <=> ADP + H+ + D-glucose-6-phosphate | cytosol | 2.7.1.1, 2.7.1.2 | pye:A6J80_10365 | -

Subsystem: Streptomycin biosynthesis